Lysine biosynthesis - Anaeromyxobacter dehalogenans 2CP-C
KEGG pathway ade00300
Organism: Anaeromyxobacter dehalogenans 2CP-C (Prokaryotes > Bacteria > Myxococcota > Anaeromyxobacter)
Genes are placed on KEGG's reference pathway by orthology. The organism may not use every step.
Class: Metabolism > Amino acid metabolism

Lysine biosynthesis, succinyl-DAP pathway, aspartate => lysine (module M00016, complete in this genome):
Step 1: L-Aspartate => 4-Phospho-L-aspartate. ATP + L-Aspartate <=> ADP + 4-Phospho-L-aspartate (R00480, EC 2.7.2.4). Catalysed by aspartate kinase: Adeh_1815, Adeh_3589.
Step 2: 4-Phospho-L-aspartate => L-Aspartate 4-semialdehyde. L-Aspartate 4-semialdehyde + Orthophosphate + NADP+ <=> 4-Phospho-L-aspartate + NADPH + H+ (R02291, EC 1.2.1.11). Catalysed by aspartate-semialdehyde dehydrogenase: Adeh_0382, Adeh_3578.
Step 3: L-Aspartate 4-semialdehyde => (2S,4S)-4-Hydroxy-2,3,4,5-tetrahydrodipicolinate. L-Aspartate 4-semialdehyde + Pyruvate <=> (2S,4S)-4-Hydroxy-2,3,4,5-tetrahydrodipicolinate + H2O (R10147, EC 4.3.3.7). Catalysed by 4-hydroxy-tetrahydrodipicolinate synthase: Adeh_4069.
Step 4: (2S,4S)-4-Hydroxy-2,3,4,5-tetrahydrodipicolinate => 2,3,4,5-Tetrahydrodipicolinate. 2,3,4,5-Tetrahydrodipicolinate + NAD+ + H2O <=> (2S,4S)-4-Hydroxy-2,3,4,5-tetrahydrodipicolinate + NADH + H+ (R04198, EC 1.17.1.8). Catalysed by 4-hydroxy-tetrahydrodipicolinate reductase: Adeh_4068. Alternatively: 2,3,4,5-Tetrahydrodipicolinate + NADP+ + H2O <=> (2S,4S)-4-Hydroxy-2,3,4,5-tetrahydrodipicolinate + NADPH + H+ (R04199, EC 1.17.1.8). Catalysed by 4-hydroxy-tetrahydrodipicolinate reductase: Adeh_4068.
Step 5: 2,3,4,5-Tetrahydrodipicolinate => N-Succinyl-2-L-amino-6-oxoheptanedioate. Succinyl-CoA + 2,3,4,5-Tetrahydrodipicolinate + H2O <=> CoA + N-Succinyl-2-L-amino-6-oxoheptanedioate (R04365, EC 2.3.1.117). Catalysed by 2,3,4,5-tetrahydropyridine-2,6-dicarboxylate N-succinyltransferase: Adeh_3829.
Step 6: N-Succinyl-2-L-amino-6-oxoheptanedioate <=> N-Succinyl-LL-2,6-diaminoheptanedioate. N-Succinyl-LL-2,6-diaminoheptanedioate + 2-Oxoglutarate <=> N-Succinyl-2-L-amino-6-oxoheptanedioate + L-Glutamate (R04475, EC 2.6.1.17). Catalysed by acetylornithine/N-succinyldiaminopimelate aminotransferase: Adeh_2692; N-succinyldiaminopimelate aminotransferase: Adeh_3083.
Step 7: N-Succinyl-LL-2,6-diaminoheptanedioate => LL-2,6-Diaminoheptanedioate. N-Succinyl-LL-2,6-diaminoheptanedioate + H2O <=> Succinate + LL-2,6-Diaminoheptanedioate (R02734, EC 3.5.1.18). Catalysed by succinyl-diaminopimelate desuccinylase: Adeh_3828.
Step 8: LL-2,6-Diaminoheptanedioate <=> meso-2,6-Diaminoheptanedioate (R02735, EC 5.1.1.7). Catalysed by diaminopimelate epimerase: Adeh_0570.
Step 9: meso-2,6-Diaminoheptanedioate => L-Lysine. meso-2,6-Diaminoheptanedioate <=> L-Lysine + CO2 (R00451, EC 4.1.1.20). Catalysed by diaminopimelate decarboxylase: Adeh_4070.

Further reactions:
  2-Oxoglutarate + Acetyl-CoA => (R)-2-Hydroxybutane-1,2,4-tricarboxylate. Acetyl-CoA + H2O + 2-Oxoglutarate <=> (R)-2-Hydroxybutane-1,2,4-tricarboxylate + CoA (R00271, EC 2.3.3.14). Catalysed by homocitrate synthase: Adeh_1436.
  LysW-gamma-L-alpha-aminoadipyl 6-phosphate => LysW-gamma-L-alpha-aminoadipate 6-semialdehyde. LysW-gamma-L-alpha-aminoadipyl 6-phosphate + NADPH + H+ <=> LysW-gamma-L-alpha-aminoadipate 6-semialdehyde + NADP+ + Orthophosphate (R09777, EC 1.2.1.103). Catalysed by [amino group carrier protein]-6-phospho-L-2-aminoadipate/5-phospho-L-glutamate reductase: Adeh_0171.
  meso-2,6-Diaminoheptanedioate => UDP-N-acetylmuramoyl-L-alanyl-gamma-D-glutamyl-meso-2,6-diaminopimelate. ATP + UDP-N-acetylmuramoyl-L-alanyl-D-glutamate + meso-2,6-Diaminoheptanedioate <=> ADP + Orthophosphate + UDP-N-acetylmuramoyl-L-alanyl-gamma-D-glutamyl-meso-2,6-diaminopimelate (R02788, EC 6.3.2.13). Catalysed by UDP-N-acetylmuramoyl-L-alanyl-D-glutamate--2,6-diaminopimelate ligase: Adeh_3766.
  UDP-N-acetylmuramoyl-L-alanyl-gamma-D-glutamyl-meso-2,6-diaminopimelate => UDP-N-acetylmuramoyl-L-alanyl-D-glutamyl-6-carboxy-L-lysyl-D-alanyl-D-alanine. ATP + UDP-N-acetylmuramoyl-L-alanyl-gamma-D-glutamyl-meso-2,6-diaminopimelate + D-Alanyl-D-alanine <=> ADP + Orthophosphate + UDP-N-acetylmuramoyl-L-alanyl-D-glutamyl-6-carboxy-L-lysyl-D-alanyl-D-alanine (R04617, EC 6.3.2.10). Catalysed by UDP-N-acetylmuramoyl-tripeptide--D-alanyl-D-alanine ligase: Adeh_3767.
  L-Homoserine <=> L-Aspartate 4-semialdehyde. L-Homoserine + NAD+ <=> L-Aspartate 4-semialdehyde + NADH + H+ (R01773, EC 1.1.1.3). Catalysed by homoserine dehydrogenase: Adeh_1638, Adeh_3931.
  L-Homoserine <=> L-Aspartate 4-semialdehyde. L-Homoserine + NADP+ <=> L-Aspartate 4-semialdehyde + NADPH + H+ (R01775, EC 1.1.1.3). Catalysed by homoserine dehydrogenase: Adeh_1638, Adeh_3931.

Modules complete in this genome:
  Lysine biosynthesis, succinyl-DAP pathway, aspartate => lysine (M00016)
